Cardiolipin Biosynthesis CL(a-13:0/a-17:0/a-15:0/i-14:0)[rac] (SMP0366183)

Organism: Homo sapiens
Category: Metabolite Pathway / Metabolic

Description
Cardiolipin (CL) is an important component of the inner mitochondrial membrane where it constitutes about 20% of the total lipid composition. It is essential for the optimal function of numerous enzymes that are involved in mitochondrial energy metabolism (Wikipedia). Cardiolipin biosynthesis occurs mainly in the mitochondria, but there also exists an alternative synthesis route for CDP-diacylglycerol that takes place in the endoplasmic reticulum. This second route may supplement this pathway. All membrane-localized enzymes are coloured dark green in the image. First, dihydroxyacetone phosphate (or glycerone phosphate) from glycolysis is used by the cytosolic enzyme glycerol-3-phosphate dehydrogenase [NAD(+)] to synthesize sn-glycerol 3-phosphate. Second, the mitochondrial outer membrane enzyme glycerol-3-phosphate acyltransferase esterifies an acyl-group to the sn-1 position of sn-glycerol 3-phosphate to form 1-acyl-sn-glycerol 3-phosphate (lysophosphatidic acid or LPA). Third, the enzyme 1-acyl-sn-glycerol-3-phosphate acyltransferase converts LPA into phosphatidic acid (PA or 1,2-diacyl-sn-glycerol 3-phosphate) by esterifying an acyl-group to the sn-2 position of the glycerol backbone. PA is then transferred to the inner mitochondrial membrane to continue cardiolipin synthesis. Fourth, magnesium-dependent phosphatidate cytidylyltransferase catalyzes the conversion of PA into CDP-diacylglycerol. Fifth, CDP-diacylglycerol--glycerol-3-phosphate 3-phosphatidyltransferase synthesizes phosphatidylglycerophosphate (PGP). Sixth, phosphatidylglycerophosphatase and protein-tyrosine phosphatase dephosphorylates PGP to form phosphatidylglycerol (PG). Last, cardiolipin synthase catalyzes the synthesis of cardiolipin by transferring a phosphatidyl group from a second CDP-diacylglycerol to PG. It requires a divalent metal cation cofactor.

Proteins
Glycerol-3-phosphate dehydrogenase [NAD(+)], cytoplasmic (GPD1, P21695); 1-Acyl-sn-glycerol-3-phosphate acyltransferase epsilon (AGPAT5, Q9NUQ2); Phosphatidate cytidylyltransferase 2 (CDS2, O95674); CDP-diacylglycerol--glycerol-3-phosphate 3-phosphatidyltransferase, mitochondrial (PGS1, Q32NB8); Phosphatidylglycerophosphatase and protein-tyrosine phosphatase 1 (PTPMT1, Q8WUK0); Cardiolipin synthase (CRLS1, Q9UJA2); Glycerol-3-phosphate acyltransferase

Genes in the diagram
GPAM

Metabolites
Anteisoheptadecanoyl-CoA; Anteisotridecanoyl-CoA; CDP-DG(a-13:0/a-17:0); CDP-DG(a-15:0/i-14:0); Coenzyme A; Cytidine monophosphate; Cytidine triphosphate; Dihydroxyacetone phosphate; Glycerol 3-phosphate; Hydrogen Ion; LysoPA(a-13:0/0:0); NAD; NADH; PA(a-13:0/a-17:0); PG(16:0/16:0); PGP(a-13:0/a-17:0); Phosphate; Pyrophosphate; Water

Reactions among these elements
1. Dihydroxyacetone phosphate + NADH => Glycerol 3-phosphate + NAD; catalysed by Glycerol-3-phosphate dehydrogenase [NAD(+)], cytoplasmic (GPD1)
2. Anteisotridecanoyl-CoA + Glycerol 3-phosphate => Coenzyme A + LysoPA(a-13:0/0:0); catalysed by Glycerol-3-phosphate acyltransferase (GPAM)
3. LysoPA(a-13:0/0:0) + Anteisoheptadecanoyl-CoA => PA(a-13:0/a-17:0) + Coenzyme A; catalysed by 1-Acyl-sn-glycerol-3-phosphate acyltransferase epsilon (AGPAT5)
4. Cytidine triphosphate + PA(a-13:0/a-17:0) => Pyrophosphate + CDP-DG(a-13:0/a-17:0); catalysed by Phosphatidate cytidylyltransferase 2 (CDS2)
5. CDP-DG(a-13:0/a-17:0) + Glycerol 3-phosphate => PGP(a-13:0/a-17:0) + Cytidine monophosphate; catalysed by CDP-diacylglycerol--glycerol-3-phosphate 3-phosphatidyltransferase, mitochondrial (PGS1)

References
PMID 16678169, PMID 21173190, PMID 22409430, PMID 16460752, PMID 24549054, PMID 7772607, PMID 14702039, PMID 17974005